A KEGG organism pathway
Organism: Gordonia sp. PS3 (Prokaryotes > Bacteria > Actinomycetota > Gordonia)
Projected from a reference pathway through KEGG orthologs, so not all of it need apply to this organism.
Only part of this genome's gene assignments is listed here.

Reaction sequence 1
1. alpha-D-Glucose => alpha-D-Glucose 6-phosphate. ATP + alpha-D-Glucose <=> ADP + alpha-D-Glucose 6-phosphate (R01786, EC 2.7.1.2). Catalysed by glucokinase: ACE11G_06925. Alternatively: Polyphosphate + alpha-D-Glucose <=> Polyphosphate + alpha-D-Glucose 6-phosphate (R02189, EC 2.7.1.63). Catalysed by polyphosphate glucokinase: ppgK (ACE11G_09845).
2. alpha-D-Glucose 6-phosphate <=> D-Fructose 6-phosphate (R13199, EC 5.3.1.9). Catalysed by glucose-6-phosphate isomerase: pgi (ACE11G_14075).
3. D-Fructose 6-phosphate => D-Fructose 1,6-bisphosphate. ATP + D-Fructose 6-phosphate <=> ADP + D-Fructose 1,6-bisphosphate (R00756, EC 2.7.1.11). Catalysed by ATP-dependent phosphofructokinase / diphosphate-dependent phosphofructokinase: ACE11G_05440.
4. D-Fructose 1,6-bisphosphate <=> Glycerone phosphate + D-Glyceraldehyde 3-phosphate (R01068, EC 4.1.2.13). Catalysed by fructose-bisphosphate aldolase, class II: fbaA (ACE11G_02345); fructose-bisphosphate aldolase / 2-amino-3,7-dideoxy-D-threo-hept-6-ulosonate synthase: ACE11G_13405.
5. Glycerone phosphate <=> D-Glyceraldehyde 3-phosphate. D-Glyceraldehyde 3-phosphate <=> Glycerone phosphate (R01015, EC 5.3.1.1). Catalysed by triosephosphate isomerase (TIM): tpiA (ACE11G_09195).
6. D-Glyceraldehyde 3-phosphate <=> 3-Phospho-D-glyceroyl phosphate. D-Glyceraldehyde 3-phosphate + Orthophosphate + NAD+ <=> 3-Phospho-D-glyceroyl phosphate + NADH + H+ (R01061, EC 1.2.1.12). Catalysed by glyceraldehyde 3-phosphate dehydrogenase (phosphorylating): gap (ACE11G_09205).
7. 3-Phospho-D-glyceroyl phosphate <=> 3-Phospho-D-glycerate. ATP + 3-Phospho-D-glycerate <=> ADP + 3-Phospho-D-glyceroyl phosphate (R01512, EC 2.7.2.3). Catalysed by phosphoglycerate kinase: pgk (ACE11G_09200).
8. 3-Phospho-D-glycerate <=> 2-Phospho-D-glycerate. 2-Phospho-D-glycerate <=> 3-Phospho-D-glycerate (R01518, EC 5.4.2.11). Catalysed by 2,3-bisphosphoglycerate-dependent phosphoglycerate mutase: ACE11G_15300.
9. 2-Phospho-D-glycerate <=> Phosphoenolpyruvate. 2-Phospho-D-glycerate <=> Phosphoenolpyruvate + H2O (R00658, EC 4.2.1.11). Catalysed by enolase 1/2/3: eno (ACE11G_13245).
10. Phosphoenolpyruvate => Pyruvate. ATP + Pyruvate <=> ADP + Phosphoenolpyruvate (R00200, EC 2.7.1.40). Catalysed by pyruvate kinase: pyk (ACE11G_07355).

Reaction sequence 2
1. Oxaloacetate => Phosphoenolpyruvate. GTP + Oxaloacetate <=> GDP + Phosphoenolpyruvate + CO2 (R00431, EC 4.1.1.32). Catalysed by phosphoenolpyruvate carboxykinase (GTP): ACE11G_01185. Alternatively: ITP + Oxaloacetate <=> IDP + Phosphoenolpyruvate + CO2 (R00726, EC 4.1.1.32). Catalysed by phosphoenolpyruvate carboxykinase (GTP): ACE11G_01185.
2. Phosphoenolpyruvate <=> 2-Phospho-D-glycerate. Reaction R00658 (eno), as in step 9 of reaction sequence 1.
3. 2-Phospho-D-glycerate <=> 3-Phospho-D-glycerate. Reaction R01518 (ACE11G_15300), as in step 8 of reaction sequence 1.
4. 3-Phospho-D-glycerate <=> 3-Phospho-D-glyceroyl phosphate. Reaction R01512 (pgk), as in step 7 of reaction sequence 1.
5. 3-Phospho-D-glyceroyl phosphate <=> D-Glyceraldehyde 3-phosphate. Reaction R01061 (gap), as in step 6 of reaction sequence 1.
6. D-Glyceraldehyde 3-phosphate <=> Glycerone phosphate. Reaction R01015 (tpiA), as in step 5 of reaction sequence 1.
7. Glycerone phosphate + D-Glyceraldehyde 3-phosphate <=> D-Fructose 1,6-bisphosphate. Reaction R01068 (fbaA, ACE11G_13405), as in step 4 of reaction sequence 1.
8. D-Fructose 1,6-bisphosphate => D-Fructose 6-phosphate. D-Fructose 1,6-bisphosphate + H2O <=> D-Fructose 6-phosphate + Orthophosphate (R00762, EC 3.1.3.11). Catalysed by fructose-1,6-bisphosphatase II: glpX (ACE11G_12800).

Reaction sequence 3
1. Pyruvate + Thiamin diphosphate => 2-(alpha-Hydroxyethyl)thiamine diphosphate. Pyruvate + Thiamin diphosphate <=> 2-(alpha-Hydroxyethyl)thiamine diphosphate + CO2 (R00014, EC 1.2.4.1). Catalysed by pyruvate dehydrogenase E1 component: aceE (ACE11G_06510).
2. 2-(alpha-Hydroxyethyl)thiamine diphosphate + Enzyme N6-(lipoyl)lysine <=> [Dihydrolipoyllysine-residue acetyltransferase] S-acetyldihydrolipoyllysine + Thiamin diphosphate (R03270, EC 1.2.4.1). Catalysed by pyruvate dehydrogenase E1 component: aceE.
3. [Dihydrolipoyllysine-residue acetyltransferase] S-acetyldihydrolipoyllysine <=> Acetyl-CoA + Enzyme N6-(dihydrolipoyl)lysine. Acetyl-CoA + Enzyme N6-(dihydrolipoyl)lysine <=> CoA + [Dihydrolipoyllysine-residue acetyltransferase] S-acetyldihydrolipoyllysine (R02569, EC 2.3.1.12). Catalysed by pyruvate dehydrogenase E2 component (dihydrolipoyllysine-residue acetyltransferase): sucB (ACE11G_06760).
* Alternative to steps 1-3: Pyruvate => Acetyl-CoA. Pyruvate + CoA + NAD+ <=> Acetyl-CoA + CO2 + NADH + H+ (R00209, EC 1.2.1.104). Catalysed by pyruvate dehydrogenase E1 component: aceE; dihydrolipoyl dehydrogenase: lpdA (ACE11G_15745); pyruvate dehydrogenase E2 component (dihydrolipoyllysine-residue acetyltransferase): sucB.
4. Enzyme N6-(dihydrolipoyl)lysine <=> Enzyme N6-(lipoyl)lysine. Enzyme N6-(dihydrolipoyl)lysine + NAD+ <=> Enzyme N6-(lipoyl)lysine + NADH + H+ (R07618, EC 1.8.1.4). Catalysed by dihydrolipoyl dehydrogenase: lpdA.

Further reactions
* beta-D-Glucose => beta-D-Glucose 6-phosphate. ATP + beta-D-Glucose <=> ADP + beta-D-Glucose 6-phosphate (R01600, EC 2.7.1.2). Catalysed by glucokinase: ACE11G_06925.
* beta-D-Glucose => beta-D-Glucose 6-phosphate. Polyphosphate + beta-D-Glucose <=> Polyphosphate + beta-D-Glucose 6-phosphate (R02187, EC 2.7.1.63). Catalysed by polyphosphate glucokinase: ppgK.
* alpha-D-Glucose 6-phosphate <=> beta-D-Glucose 6-phosphate (R02739, EC 5.3.1.9). Catalysed by glucose-6-phosphate isomerase: pgi.
* alpha-D-Glucose 6-phosphate <=> beta-D-Fructose 6-phosphate (R02740, EC 5.3.1.9). Catalysed by glucose-6-phosphate isomerase: pgi.
* D-Fructose 6-phosphate <=> D-Fructose 1,6-bisphosphate. Diphosphate + D-Fructose 6-phosphate <=> Orthophosphate + D-Fructose 1,6-bisphosphate (R00764, EC 2.7.1.90). Catalysed by ATP-dependent phosphofructokinase / diphosphate-dependent phosphofructokinase: ACE11G_05440.
* Acetate => Acetyl-CoA. ATP + Acetate + CoA <=> AMP + Diphosphate + Acetyl-CoA (R00235, EC 6.2.1.1). Catalysed by acetyl-CoA synthetase: acs (ACE11G_01540), ACE11G_02620, ACE11G_16140.
* Acetaldehyde <=> Acetate. Acetaldehyde + NAD+ + H2O <=> Acetate + NADH + H+ (R00710, EC 1.2.1.3). Catalysed by aldehyde dehydrogenase (NAD+): ACE11G_14665, ACE11G_15430.
* Acetaldehyde <=> Acetate. Acetaldehyde + NADP+ + H2O <=> Acetate + NADPH + H+ (R00711, EC 1.2.1.5). Catalysed by aldehyde dehydrogenase (NAD(P)+): ACE11G_03520.
* Ethanol <=> Acetaldehyde. Ethanol + NAD+ <=> Acetaldehyde + NADH + H+ (R00754, EC 1.1.1.1). Catalysed by S-(hydroxymethyl)glutathione dehydrogenase / alcohol dehydrogenase: ACE11G_06455; alcohol dehydrogenase, propanol-preferring: ACE11G_01620.
* D-Glucose 1-phosphate <=> alpha-D-Glucose 6-phosphate (R00959, EC 5.4.2.2). Catalysed by phosphoglucomutase: pgm (ACE11G_04610).

The pathway described above: Glycolysis / Gluconeogenesis - Gordonia sp. PS3
KEGG pathway gop00010
Class: Metabolism > Carbohydrate metabolism

Modules complete in this genome
* Glycolysis, core module involving three-carbon compounds (M00002)
* Gluconeogenesis, oxaloacetate => fructose-6P (M00003)
* Glycolysis (Embden-Meyerhof pathway), glucose => pyruvate (M00001)
* Pyruvate oxidation, pyruvate => acetyl-CoA (M00307)
